manualGapfilling (sysbiolux/ISB705MetabolicNetworkModeling): Androgen and estrogen metabolism
Organism: Arabidopsis thaliana
5 reactions and 12 genes.

1. omega-3 fatty acid desaturase, chloroplast (FAD7) (FADD)
   19-Oxotestosterone -> Estradiol-17beta + Formate  (unknownCompartment3)
   Note: GENE_LIST:
Gene Name:
Enzyme Name: omega-3 fatty acid desaturase, chloroplast (FAD7) (FADD)
EC: 1.14.14.1

2. short-chain dehydrogenase/reductase (SDR) family protein
   11beta-Hydroxyandrost-4-ene-3,17-dione + NAD+ -> Adrenosterone + H+_c + NADH  (unknownCompartment3)
   Genes: HSD2
   Note: GENE_LIST: AT3G47350
Gene Name:
Enzyme Name: short-chain dehydrogenase/reductase (SDR) family protein
EC: 1.1.1.146

3. omega-3 fatty acid desaturase, chloroplast (FAD7) (FADD)
   19-Oxoandrost-4-ene-3,17-dione + H+_c + NADPH + Oxygen_c -> Estrone + Formate + H2O_c + NADP+  (unknownCompartment3)
   Note: GENE_LIST:
Gene Name:
Enzyme Name: omega-3 fatty acid desaturase, chloroplast (FAD7) (FADD)
EC: 1.14.14.1

4. omega-3 fatty acid desaturase, chloroplast (FAD7) (FADD)
   3beta-Hydroxyandrost-5-en-17-one + H+_c + NADPH + Oxygen_c -> 16alpha-Hydroxydehydroepiandrosterone + H2O_c + NADP+  (unknownCompartment3)
   Genes: PDS3
   Note: GENE_LIST: AT4G14210
Gene Name:
Enzyme Name: omega-3 fatty acid desaturase, chloroplast (FAD7) (FADD)
EC: 1.14.99.-

5. protein arginine N-methyltransferase family protein
   2-Hydroxyestradiol-17beta + S-Adenosyl-L-methionine -> 2-Methoxyestradiol-17beta + S-Adenosyl-L-homocysteine  (unknownCompartment3)
   Genes: AT1G50000 or PRMT1A or DIM1A or AT3G13180 or PRMT6 or AT3G27180 or PRMT7 or PRMT11 or AT5G57300 or DIM1B
   Note: GENE_LIST: AT1G50000 AT2G19670 AT2G47420 AT3G13180 AT3G20020 AT3G27180 AT4G16570 AT4G29510 AT5G57300 AT5G66360
Gene Name:
Enzyme Name: protein arginine N-methyltransferase family protein
EC: 2.1.1.-

Genes: PDS3, HSD2, AT1G50000, PRMT1A, DIM1A, AT3G13180, PRMT6, AT3G27180, PRMT7, PRMT11, AT5G57300, DIM1B